Organism: Homo sapiens
Category: Metabolic

Steps
1. NADH + Dihydroxyacetone phosphate + Hydrogen Ion => NAD + Glycerol 3-phosphate; catalysed by Glycerol-3-phosphate dehydrogenase [NAD(+)], cytoplasmic (GPD1)
2. alpha-Linolenoyl-CoA + Glycerol 3-phosphate => Coenzyme A + LPA(18:3(9Z,12Z,15Z)/0:0); catalysed by Glycerol-3-phosphate acyltransferase 1, mitochondrial (GPAM)
3. gamma-Linolenoyl-CoA + LPA(18:3(9Z,12Z,15Z)/0:0) => Coenzyme A + PA(18:3(9Z,12Z,15Z)/18:3(6Z,9Z,12Z)); catalysed by 1-acyl-sn-glycerol-3-phosphate acyltransferase alpha (AGPAT1)
4. Water + PA(18:3(9Z,12Z,15Z)/18:3(6Z,9Z,12Z)) => DG(18:3(9Z,12Z,15Z)/18:3(6Z,9Z,12Z)/0:0) + Phosphate; catalysed by Phosphatidate phosphatase LPIN1 (LPIN1)
5. Eicosapentaenoyl-CoA + DG(18:3(9Z,12Z,15Z)/18:3(6Z,9Z,12Z)/0:0) => Coenzyme A + TG(18:3(9Z,12Z,15Z)/18:3(6Z,9Z,12Z)/20:5(5Z,8Z,11Z,14Z,17Z)); catalysed by Diacylglycerol O-acyltransferase 1 (DGAT1)

Linked pathways
Glycolysis via Dihydroxyacetone phosphate

Proteins
Glycerol-3-phosphate acyltransferase 1, mitochondrial (GPAM, Q9HCL2); Glycerol-3-phosphate dehydrogenase [NAD(+)], cytoplasmic (GPD1, P21695); 1-acyl-sn-glycerol-3-phosphate acyltransferase alpha (AGPAT1, Q99943); Diacylglycerol O-acyltransferase 1 (DGAT1, O75907); Phosphatidate phosphatase LPIN1 (LPIN1, Q14693)

Metabolites
Coenzyme A; DG(18:3(9Z,12Z,15Z)/18:3(6Z,9Z,12Z)/0:0); Dihydroxyacetone phosphate; Eicosapentaenoyl-CoA; Glycerol 3-phosphate; Hydrogen Ion; LPA(18:3(9Z,12Z,15Z)/0:0); NAD; NADH; PA(18:3(9Z,12Z,15Z)/18:3(6Z,9Z,12Z)); Phosphate; TG(18:3(9Z,12Z,15Z)/18:3(6Z,9Z,12Z)/20:5(5Z,8Z,11Z,14Z,17Z)); Water; alpha-Linolenoyl-CoA; gamma-Linolenoyl-CoA

Summary
A triglyceride (TG, triacylglycerol, TAG, or triacylglyceride) is an ester derived from glycerol and three fatty acids. Triglycerides are the main constituents of body fat in humans and other animals, as well as vegetable fat. They are also present in the blood to enable the bidirectional transference of adipose fat and blood glucose from the liver, and are a major component of human skin oils. (Wikipedia) De novo biosynthesis of triglycerides is also known as the phosphatidic acid pathway, and it is mainly associated with the liver and adipose tissue. All membrane-localized enzymes are coloured dark green in the image. First, dihydroxyacetone phosphate (or glycerone phosphate) from glycolysis is used by the cytosolic enzyme glycerol-3-phosphate dehydrogenase [NAD(+)] to synthesize sn-glycerol 3-phosphate. Second, the mitochondrial outer membrane enzyme glycerol-3-phosphate acyltransferase esterifies an acyl-group to the sn-1 position of sn-glycerol 3-phosphate to form 1-acyl-sn-glycerol 3-phosphate (lysophosphatidic acid or LPA). The next three steps are localized to the endoplasmic reticulum membrane. The enzyme 1-acyl-sn-glycerol-3-phosphate acyltransferase converts LPA into phosphatidic acid (1,2-diacyl-sn-glycerol 3-phosphate) by esterifying an acyl-group to the sn-2 position of the glycerol backbone. Next, magnesium-dependent phosphatidate phosphatase catalyzes the conversion of phosphatidic acid into diacylglycerol. Last, the enzyme diacylglycerol O-acyltransferase synthesizes triacylglycerol from diacylglycerol and a fatty acyl-CoA.

References
PMID 18238778, PMID 21873652, PMID 16214399, PMID 8944226, PMID 24549054, PMID 7772607, PMID 14702039, PMID 17974005

Pathway: De Novo Triacylglycerol Biosynthesis TG(18:3(9Z,12Z,15Z)/18:3(6Z,9Z,12Z)/20:5(5Z,8Z,11Z,14Z,17Z)) (SMP0025711, PW026586)